One subsystem of 449673.7 (emmamglass/ProbioticsAndWomensHealth), a genome-scale metabolic model of Bacteroides stercoris ATCC 43183: 3 reactions and 5 genes.
The model file names no subsystems; reactions are grouped by the subsystem or pathway that their identifiers have in BiGG, VMH, KEGG or MetaCyc, so a group may be only a fragment of its pathway.
The model names genes by KEGG entries, such as dml:Dmul_11600. These are probably homologs, not this organism's own genes.

reaction | equation | compartment | EC | gene rule | PMID
Propanoyl-Coa:(Acceptor) 2,3-Oxidoreductase | Acrylyl-CoA + FADH2 -> FAD + Propionyl-CoA | cytosol | 1.3.99.3 | dml:Dmul_11600 or lbj:LBJ_1648 | -
L-Aspartate 1-Carboxy-Lyase (Beta-Alanine-Forming) | L-Aspartate + H+ -> beta-Alanine + CO2 | cytosol | 4.1.1.11, 4.1.1.15 | bun:Bun01g_17350 or bun:Bun01g_30470 | -
Pantoate:Beta-Alanine Ligase (Amp-Forming) | beta-Alanine + ATP + Pantoate -> PPi + AMP + 2 H+ + PAN | cytosol | 6.3.2.1 | bun:Bun01g_17340 | -

Subsystem: beta-Alanine metabolism